KBase model GCF_000176915.2: Propanoate metabolism
Organism: Pseudodesulfovibrio aespoeensis Aspo-2
5 reactions and 4 genes.
The model file names no subsystems; reactions are grouped by the subsystem or pathway that their identifiers have in BiGG, VMH, KEGG or MetaCyc, so a group may be only a fragment of its pathway.

1. ATP:propanoate adenylyltransferase, EC 6.2.1.1, 6.2.1.17
   PPi + Propionyladenylate -> ATP + Propionate  (cytosol)
   Genes: DAES_RS00990 and DAES_RS03305
   KEGG R01354

2. Propanoate:CoA ligase (ADP-forming), EC 6.2.1.13
   ATP + CoA + Propionate <-> ADP + Phosphate + Propionyl-CoA  (cytosol)
   Genes: DAES_RS00990 and DAES_RS03305
   KEGG R00920

3. propanoyl-CoA:phosphate propanoyltransferase, EC 2.3.1.-, 2.3.1.222, 2.3.1.8
   Phosphate + Propionyl-CoA <-> CoA + Propionyl phosphate  (cytosol)
   Genes: DAES_RS05360
   KEGG R00921

4. ATP:propanoate phosphotransferase, EC 2.7.2.1, 2.7.2.15
   ATP + Propionate <-> ADP + Propionyl phosphate  (cytosol)
   Genes: DAES_RS05365
   KEGG R01353

5. Propionyladenylate:CoA propionyltransferase, EC 6.2.1.1, 6.2.1.17
   CoA + Propionyladenylate -> AMP + H+ + Propionyl-CoA  (cytosol)
   Genes: DAES_RS00990 and DAES_RS03305
   KEGG R00926

Genes: DAES_RS05360, DAES_RS00990, DAES_RS03305, DAES_RS05365